One subsystem of Clostridium tetani E88 (ModelSEED/ProjectNotebooks), a genome-scale metabolic model of Clostridium tetani E88: 55 reactions and 40 genes.
The model file names no subsystems; reactions are grouped by the subsystem or pathway that their identifiers have in BiGG, VMH, KEGG or MetaCyc, so a group may be only a fragment of its pathway.

- NADP + Hydrouracil <-> H+ + NADPH + Uracil in the cytosol. 5,6-Dihydrouracil:NADP+ oxidoreductase (EC 1.3.1.2), encoded by GAP.
- PRPP + Uracil -> PPi + UMP in the cytosol. UMP:pyrophosphate phosphoribosyltransferase (EC 2.4.2.9), encoded by peg_1441.
- GTP + Uridine <-> GDP + UMP in the cytosol. GTP:uridine 5'-phosphotransferase (EC 2.7.1.48), encoded by peg_932 or peg_268.
- UTP + Uridine <-> UDP + UMP in the cytosol. UTP:uridine 5'-phosphotransferase (EC 2.7.1.48), encoded by peg_932.
- Uridine + ITP <-> UMP + IDP in the cytosol. ITP:uridine 5'-phosphotransferase (EC 2.7.1.48), encoded by peg_932 or peg_268.
- Cytidine + ITP <-> CMP + IDP in the cytosol. ITP:cytidine 5'-phosphotransferase (EC 2.7.1.48), encoded by peg_1164.
- H2O + UMP -> H+ + Phosphate + Uridine in the cytosol. Uridine 5'-monophosphate phosphohydrolase (EC 3.1.3.5), encoded by peg_1782.
- ATP + Uridine <-> ADP + UMP in the cytosol. ATP:uridine 5'-phosphotransferase (EC 2.7.1.48), encoded by peg_932 or peg_268.
- UMP + ATP <-> ADP + UDP in the cytosol. ATP:nucleoside-phosphate phosphotransferase (EC 2.7.4.14, 2.7.4.22, 2.7.4.4), encoded by peg_1115.
- dCTP + Uridine <-> dCDP + UMP in the cytosol. dCTP:uridine 5'-phosphotransferase (EC 2.7.1.48), encoded by peg_932.
- dUTP + Uridine <-> UMP + dUDP in the cytosol. dUTP:uridine 5'-phosphotransferase (EC 2.7.1.48), encoded by peg_932.
- TTP + Uridine <-> dTDP + UMP in the cytosol. dTTP:uridine 5'-phosphotransferase (EC 2.7.1.48), encoded by peg_932.
- dATP + Uridine <-> dADP + UMP in the cytosol. dATP:uridine 5'-phosphotransferase (EC 2.7.1.48), encoded by peg_932.
- dGTP + Uridine <-> dGDP + UMP in the cytosol. dGTP:uridine 5'-phosphotransferase (EC 2.7.1.48), encoded by peg_932.
- dGTP + Cytidine <-> CMP + dGDP in the cytosol. dGTP:cytidine 5'-phosphotransferase (EC 2.7.1.48), encoded by peg_932.
- dATP + Cytidine <-> CMP + dADP in the cytosol. dATP:cytidine 5'-phosphotransferase (EC 2.7.1.48), encoded by peg_932.
- dTMP + ATP <-> ADP + dTDP in the cytosol. ATP:dTMP phosphotransferase (EC 2.7.4.12, 2.7.4.13, 2.7.4.9), encoded by peg_153.
- TTP + Cytidine <-> CMP + dTDP in the cytosol. dTTP:cytidine 5'-phosphotransferase (EC 2.7.1.48), encoded by peg_932.
- dUTP + Cytidine <-> CMP + dUDP in the cytosol. dUTP:cytidine 5'-phosphotransferase (EC 2.7.1.48), encoded by peg_932.
- ATP + dUMP <-> ADP + dUDP in the cytosol. ATP:dTMP phosphotransferase (EC 2.7.4.4, 2.7.4.9), encoded by peg_1115.
- dCMP + ATP <-> ADP + dCDP in the cytosol. ATP:CMP phosphotransferase (EC 2.7.4.14, 2.7.4.25), encoded by peg_1164.
- dCTP + Cytidine <-> CMP + dCDP in the cytosol. dCTP:cytidine 5'-phosphotransferase (EC 2.7.1.48), encoded by peg_932.
- H+ + Phosphate + Uridine <-> Ribose 1-phosphate + Uracil in the cytosol. Uridine:orthophosphate ribosyltransferase (EC 2.4.2.2, 2.4.2.3), encoded by peg_1784.
- ribose-5-phosphate + Uracil <-> Pseudouridine 5'-phosphate + H2O in the cytosol. Uracil hydro-lyase (adding D-ribose 5-phosphate) (EC 3.2.-.-, 4.2.1.70), encoded by peg_2154 or peg_1130 or peg_1168 or peg_1442 or peg_92 or peg_2315 or peg_1654 or peg_858.
- H+ + Phosphate + Deoxyuridine <-> deoxyribose-1-phosphate + Uracil in the cytosol. deoxyuridine:orthophosphate 2-deoxy-D-ribosyltransferase (EC 2.4.2.1, 2.4.2.23, 2.4.2.3), encoded by peg_1367 or peg_1784 or peg_1232.
- H+ + Phosphate + Cytidine <-> Ribose 1-phosphate + Cytosine in the cytosol. Cytidine:orthophosphate alpha-D-ribosyltransferase (EC 2.4.2.2), encoded by peg_1784.
- H+ + H2O + Cytosine -> NH3 + Uracil in the cytosol. Cytosine aminohydrolase (EC 3.5.4.1), encoded by peg_1683.
- H2O + Hydrouracil -> H+ + 3-Ureidopropanoate in the cytosol. 5,6-Dihydrouracil amidohydrolase (EC 3.5.2.2), encoded by peg_1594.
- 2 H+ + H2O + 3-Ureidopropanoate -> beta-Alanine + CO2 + NH3 in the cytosol. N-Carbamoyl-beta-alanine amidohydrolase (EC 3.5.1.6), encoded by peg_1698.
- H+ + 5-Methylcytosine + H2O -> Thymine + NH3 in the cytosol. 5-Methylcytosine aminohydrolase (EC 3.5.4.1), encoded by peg_1683.
- Carbamoylphosphate + L-Aspartate -> N-Carbamoyl-L-aspartate + 2 H+ + Phosphate in the cytosol. Carbamoyl-phosphate:L-aspartate carbamoyltransferase (EC 2.1.3.2), encoded by peg_2142 and peg_2141.
- S-Dihydroorotate + H2O <-> N-Carbamoyl-L-aspartate + H+ in the cytosol. (S)-Dihydroorotate amidohydrolase (EC 3.5.2.3), encoded by peg_804 or peg_2140.
- CMP + ATP <-> ADP + CDP in the cytosol. ATP:CMP phosphotransferase (EC 2.7.4.14, 2.7.4.25), encoded by peg_1164.
- CMP + H2O -> H+ + Phosphate + Cytidine in the cytosol. Cytidine-5'-monophosphate phosphohydrolase (EC 3.1.3.5, 3.1.3.91), encoded by peg_1782.
- Cytidine + ATP <-> CMP + ADP in the cytosol. ATP:cytidine 5'-phosphotransferase (EC 2.7.1.-, 2.7.1.213, 2.7.1.48), encoded by peg_932 or peg_268.
- UTP + Cytidine <-> CMP + UDP in the cytosol. UTP:cytidine 5'-phosphotransferase (EC 2.7.1.48), encoded by peg_932 or peg_268.
- Cytidine + GTP <-> CMP + GDP in the cytosol. GTP:cytidine 5'-phosphotransferase (EC 2.7.1.-, 2.7.1.48), encoded by peg_932 or peg_268.
- H+ + Cytidine + H2O -> NH3 + Uridine in the cytosol. Cytidine aminohydrolase (EC 3.5.4.5), encoded by peg_1808.
- dCMP + H2O -> H+ + Phosphate + Deoxycytidine in the cytosol. 2'-Deoxycytidine 5'-monophosphate phosphohydrolase (EC 3.1.3.-, 3.1.3.5), encoded by peg_1782.
- H+ + H2O + Deoxycytidine -> Deoxyuridine + NH3 in the cytosol. Deoxycytidine aminohydrolase (EC 3.5.4.14, 3.5.4.5), encoded by peg_1808.
- Deoxyuridine + ATP <-> ADP + dUMP in the cytosol. ATP:deoxyuridine 5'-phosphotransferase (EC 2.7.1.21), encoded by peg_226.
- H2O + dUMP -> H+ + Phosphate + Deoxyuridine in the cytosol. 5'-nucleotidase (dUMP) (EC 3.1.3.5), encoded by peg_84 or peg_1782.
- H2O + Dihydrothymine <-> H+ + 3-Ureidoisobutyrate in the cytosol. 5,6-Dihydrothymine amidohydrolase (EC 3.5.2.2), encoded by peg_1594.
- 2 H+ + 3-Ureidoisobutyrate + H2O -> CO2 + 3-Aminoisobutanoate + NH3 in the cytosol. 3-Ureidoisobutyrate amidohydrolase (EC 3.5.1.6), encoded by peg_1698.
- UTP + NH3 + ATP <-> ADP + 2 H+ + Phosphate + CTP in the cytosol. UTP:ammonia ligase(ADP-forming) (EC 6.3.4.2), encoded by GAP.
- trdrd + CTP -> trdox + dCTP + H2O in the cytosol. Ribonucleotide reductase: CTP (EC 1.17.4.2), encoded by peg_187.
- trdox + H+ + NADPH <-> trdrd + NADP in the cytosol. TRDR (EC 1.6.4.5, 1.8.1.9), encoded by peg_2297 or peg_725.
- UTP + trdrd -> trdox + dUTP + H2O in the cytosol. Ribonucleotide reductase: UTP (EC 1.17.4.2), encoded by peg_187.
- dUTP + H2O -> PPi + dUMP in the cytosol. dUTP nucleotidohydrolase (EC 3.6.1.19, 3.6.1.23), encoded by peg_132 or peg_1064.
- S-Dihydroorotate + O2 -> Orotate + H2O2 in the cytosol. (S)-Dihydroorotate:oxygen oxidoreductase (EC 1.3.3.1, 1.3.98.1), encoded by peg_2137 or peg_806 or peg_807 or peg_2138.
- Orotate + PRPP -> PPi + Orotidylic acid in the cytosol. Orotidine-5'-phosphate:pyrophosphate phosphoribosyltransferase (EC 2.4.2.10), encoded by peg_2136.
- H+ + Orotidylic acid -> CO2 + UMP in the cytosol. Orotidine-5'-phosphate carboxy-lyase (EC 4.1.1.23), encoded by peg_2139.
- UTP + H2O -> PPi + UMP in the cytosol. Uridine triphosphate pyrophosphohydrolase (EC 3.6.1.19, 3.6.1.8), encoded by peg_132.
- Thymidine + ATP <-> dTMP + ADP in the cytosol. ATP:thymidine 5'-phosphotransferase (EC 2.7.1.21), encoded by peg_226.
- dTMP + H2O -> H+ + Thymidine + Phosphate in the cytosol. Thymidylate 5'-phosphohydrolase (EC 3.1.3.35, 3.1.3.5), encoded by peg_1782.

Genes: peg_1808, peg_1441, peg_2139, peg_932, peg_268, peg_1683, peg_1782, peg_1164, GAP, peg_1698, peg_1784, peg_2154, peg_1130, peg_1168, peg_1442, peg_92, peg_2315, peg_1654, peg_858, peg_1594, peg_2142, peg_2141, peg_1115, peg_804, peg_2140, peg_2297, peg_725, peg_187, peg_84, peg_153, peg_226, peg_132, peg_1064, peg_2136, peg_2137, peg_806, peg_807, peg_2138, peg_1367, peg_1232

Subsystem: Pyrimidine metabolism